bin14_SPAdes_re-assembly_contigs.fa_assembly.RAST.mdl (vicru93/Community-scale-metabolic-modelling-in-AD): genome-scale metabolic model of an organism or community that the file does not name
File bin14_SPAdes_re-assembly_contigs.fa_assembly.RAST.mdl.xml in the GitHub repository vicru93/Community-scale-metabolic-modelling-in-AD.

The model has 951 reactions, 943 metabolites and 1061 genes. Metabolites by compartment: cytosol 864, extracellular space 79.
The model file names no subsystems; reactions are grouped by the subsystem or pathway that their identifiers have in BiGG, VMH, KEGG or MetaCyc, so a group may be only a fragment of its pathway.

Subsystems (reactions, genes):
- Reactions with no subsystem: 119, 256
- Exchange and demand reactions: 81, 0
- Glycerophospholipid metabolism: 57, 16
- Purine metabolism: 54, 58
- Pyrimidine metabolism: 46, 54
- Transport: 41, 75
- Fatty acid biosynthesis: 36, 17
- Glycine, serine and threonine metabolism: 19, 41
- Porphyrin and chlorophyll metabolism: 19, 9
- Glycolysis / Gluconeogenesis: 18, 51
- Arginine and proline metabolism: 17, 24
- Histidine metabolism: 16, 35
- Lipopolysaccharide biosynthesis: 16, 27
- Cysteine and methionine metabolism: 15, 31
- Phenylalanine, tyrosine and tryptophan biosynthesis: 15, 18
- Terpenoid backbone biosynthesis: 14, 12
- Alanine, aspartate and glutamate metabolism: 14, 50
- Pantothenate and CoA biosynthesis: 13, 21
- Fatty acid elongation: 13, 5
- Valine, leucine and isoleucine biosynthesis: 13, 26
- Nicotinate and nicotinamide metabolism: 12, 18
- Transport, extracellular: 11, 22
- Lysine biosynthesis: 11, 20
- Amino sugar and nucleotide sugar metabolism: 11, 14
- One carbon pool by folate: 10, 11
- Transport, Inner Membrane: 10, 33
- Ubiquinone and other terpenoid-quinone biosynthesis: 10, 15
- Folate biosynthesis: 9, 7
- Riboflavin metabolism: 9, 8
- Inorganic Ion Transport and Metabolism: 9, 22
- Cell Envelope Biosynthesis: 9, 6
- Peptidoglycan biosynthesis: 8, 10
- Valine, leucine and isoleucine degradation: 8, 13
- Citrate cycle (TCA cycle): 7, 20
- Thiamine metabolism: 7, 10
- Pentose phosphate pathway: 7, 18
- Transport, Outer Membrane Porin: 7, 5
- Galactose metabolism: 6, 6
- Alternate Carbon Metabolism: 6, 6
- Glyoxylate and dicarboxylate metabolism: 6, 9
- biotin biosynthesis I: 6, 6
- Cofactor and Prosthetic Group Biosynthesis: 6, 0
- Starch and sucrose metabolism: 5, 8
- Propanoate metabolism: 5, 26
- Pyruvate metabolism: 5, 14
- Lysine degradation: 4, 11
- Nitrogen metabolism: 4, 8
- superpathway of chorismate metabolism: 4, 1
- Murein Recycling: 4, 4
- molybdenum cofactor biosynthesis: 4, 12
- Pentose and glucuronate interconversions: 3, 6
- Methane metabolism: 3, 4
- Oxidative Phosphorylation: 3, 1
- Fatty Acid Degradation: 3, 5
- D-Alanine metabolism: 3, 8
- beta-Alanine metabolism: 3, 6
- Amino Acid Metabolism: 2, 11
- Cysteine Metabolism: 2, 4
- Taurine and hypotaurine metabolism: 2, 2
- Phenylalanine metabolism: 2, 19
- Sulfur metabolism: 2, 3
- Biotin metabolism: 2, 1
- Butanoate metabolism: 2, 14
- D-Glutamine and D-glutamate metabolism: 2, 6
- Glutathione metabolism: 2, 8
- Vitamin B6 metabolism: 2, 6
- Synthesis and degradation of ketone bodies: 2, 2
- long-chain fatty acid activation: 2, 4
- Glycerolipid metabolism: 2, 6
- Nucleotide Salvage Pathway: 2, 2
- Transport, Mitochondrial: 2, 4
- bis(guanylyl molybdenum cofactor) biosynthesis: 2, 2
- superpathway of (Kdo)2-lipid A biosynthesis: 1, 4
- poly(ribitol phosphate) wall teichoic acid biosynthesis I (B. subtilis): 1, 4
- Peptidoglycan Metabolism: 1, 2
- Purine and Pyrimidine Biosynthesis: 1, 2
- Benzoate degradation: 1, 2
- C5-Branched dibasic acid metabolism: 1, 2
- Oxidoreduction of electron transfer metabolites: 1, 2
- rubber biosynthesis: 1, 2
- Tyrosine metabolism: 1, 2
- Citric Acid Cycle: 1, 14
- aerobic respiration I (cytochrome c): 1, 1
- enterobacterial common antigen biosynthesis: 1, 2
- Selenocompound metabolism: 1, 1
- Carbon fixation in photosynthetic organisms: 1, 6
- Streptomycin biosynthesis: 1, 2
- trehalose biosynthesis I: 1, 2
- Nucleotide Metabolism: 1, 2
- 9-decynoate biosynthesis: 1, 3
- Fructose and mannose metabolism: 1, 2
- sedoheptulose bisphosphate bypass: 1, 2
- Fatty acid activation: 1, 4
- pyruvate fermentation to acetate and lactate I: 1, 2
- S-methyl-5'-thioadenosine degradation III: 1, 2
- superpathway of branched chain amino acid biosynthesis: 1, 2
- bis(tungstenpterin) cofactor biosynthesis: 1, 10
- thiamine diphosphate biosynthesis I (E. coli): 1, 2
- prenylated FMNH2 biosynthesis: 1, 2
- guanylyl molybdenum cofactor biosynthesis: 1, 2
- superpathway of L-methionine biosynthesis (by sulfhydrylation): 1, 2
- methylerythritol phosphate pathway I: 1, 2
- Entner-Doudoroff pathway III (semi-phosphorylative): 1, 2
- thioredoxin pathway: 1, 2
- autoinducer AI-2 degradation: 1, 2
- glycogen degradation I: 1, 2
- thiazole component of thiamine diphosphate biosynthesis I: 1, 4
- Transport, Nuclear: 1, 0
- Tryptophan metabolism: 1, 0
- Transport, Endoplasmic Reticular: 1, 0
- aminopropanol phosphate biosynthesis II: 1, 0
- L-lysine degradation VII: 1, 0
- ATP biosynthesis: 1, 0
- Threonine and Lysine Metabolism: 1, 0
- L-lysine biosynthesis I: 1, 0
- Teichoic acid biosynthesis: 1, 0
- superpathway of phospholipid biosynthesis I (bacteria): 1, 0

Biomass reaction GramNegativeBiomass: 0.0185166 DNA + 0.520917 Protein + 0.0580167 mRNA + 0.00665309 CoA + 0.00665309 ACP + 0.00665309 NAD + 0.00665309 NADP + 0.00665309 K+ + 0.00665309 Mg + 0.00665309 fe3 + 0.00665309 Ca2+ + 0.00665309 Cl- + 0.00665309 Co2+ + 0.00665309 Cu2+ + 0.00665309 FAD + 0.00665309 Fe2+ + 0.00665309 Mn2+ + 0.00665309 Sulfate + 0.00665309 Zn2+ + 0.00665309 Pyridoxal phosphate + 0.00665309 Riboflavin + 0.00665309 S-Adenosyl-L-methionine + 0.00665309 10-Formyltetrahydrofolate + 0.00665309 Tetrahydrofolate + 0.00665309 5-Methyltetrahydrofolate + 0.00665309 GSH + 0.00665309 Heme + 0.00665309 Siroheme + 0.00665309 Spermidine + 0.00665309 Putrescine + 0.00665309 TPP + 0.00665309 Ubiquinone-8 + 0.00665309 2-Demethylmenaquinone 8 + 0.00665309 Menaquinone 8 + 0.00665309 Calomide + 0.00665309 BIOT + 0.00665309 FMN + 0.00665309 UDP-N-acetylglucosamine + 0.0225795 Stearoylcardiolipin (B. subtilis) + 0.0225795 Phosphatidylglycerol dioctadecanoyl + 0.0225795 phosphatidylethanolamine dioctadecanoyl + 0.00300115 Stearoyllipoteichoic acid (n=24), linked, unsubstituted + 0.00300115 Stearoyllipoteichoic acid (n=24), linked, glucose substituted + 0.00300115 Stearoyllipoteichoic acid (n=24), linked, N-acetyl-D-glucosamine + 0.00300115 Stearoyllipoteichoic acid (n=24), linked, D-alanine substituted + 0.00300115 glycerol teichoic acid (n=45), linked, unsubstituted + 0.00300115 glycerol teichoic acid (n=45), linked, D-ala substituted + 0.00300115 glycerol teichoic acid (n=45), linked, glucose substituted + 0.00300115 tcam + 0.00300115 Bactoprenyl diphosphate + 0.00300115 Peptidoglycan polymer (n subunits) + 40 ATP + 40 H2O => 0.00665309 apo-ACP + 39.9933 Phosphate + 0.00665309 Dimethylbenzimidazole + 0.00665309 Cobinamide + 0.0120046 Peptidoglycan polymer (n-1 subunits) + 40 ADP + 40 H+ + Biomass